One subsystem of SRR9222407.asm1 (Gibbons-Lab/2021_microbiome_course_data), a genome-scale metabolic model of an organism or community that the file does not name: 7 reactions and 2 genes.
The model file names no subsystems; reactions are grouped by the subsystem or pathway that their identifiers have in BiGG, VMH, KEGG or MetaCyc, so a group may be only a fragment of its pathway.

- 4 Oxopentanoate + ATP + CoA → 4 Oxopentanoyl CoA + AMP + Diphosphate in the cytosol. Levulinate CoA ligase, encoded by k141_319_10.
- 4 Oxopentanoyl CoA + H+ + NADH → 4 Hydroxypentanoyl CoA + NAD+ in the cytosol. 4 Oxopentanoyl CoA 4 dehydrogenase (NAD), encoded by k141_2142_6.
- 4 Hydroxypentanoyl CoA + ATP → 4 Phosphooxypentanoyl CoA + ADP + H+ in the cytosol. 4 Hydroxypentanoyl CoA kinase, no gene assigned.
- 4 Phosphooxypentanoyl CoA → 3 Pentenoyl CoA + Phosphate in the cytosol. 4 (Phosphooxy pentanoyl CoA mutase, no gene assigned.
- 3 Pentenoyl CoA ⇌ 2 Pentenoyl CoA in the cytosol. 4 (Phosphooxy pentanoyl CoA mutase, no gene assigned.
- 2 Pentenoyl CoA + H2O → 3-Hydroxypentoyl-CoA in the cytosol. 4 (Phosphooxy pentanoyl CoA mutase, no gene assigned.
- 4 Oxopentanoyl CoA + H+ + NADPH → 4 Hydroxypentanoyl CoA + NADP+ in the cytosol. 4 Oxopentanoyl CoA 4 dehydrogenase (NADP), encoded by k141_2142_6.

Subsystem: Alternate Carbon, Levulinate Metabolism